beta-Alanine metabolism - Marinomonas sp. THO17
KEGG pathway math00410
Organism: Marinomonas sp. THO17 (Prokaryotes > Bacteria > other Gammaproteobacteria > Marinomonas)
Derived from the reference map by orthology, which does not show that the pathway is active here.
Only part of this genome's gene assignments is listed here.
Class: Metabolism > Metabolism of other amino acids

Reactions:
Propenoyl-CoA <=> 3-Hydroxypropionyl-CoA. 3-Hydroxypropionyl-CoA <=> Propenoyl-CoA + H2O (R03045, EC 4.2.1.17). Catalysed by 3-hydroxyacyl-CoA dehydrogenase / enoyl-CoA hydratase / 3-hydroxybutyryl-CoA epimerase / enoyl-CoA isomerase: fadB (THO17_35640).
beta-Alanine <=> 3-Oxopropanoate. beta-Alanine + 2-Oxoglutarate <=> 3-Oxopropanoate + L-Glutamate (R00908, EC 2.6.1.19). Catalysed by 4-aminobutyrate aminotransferase / (S)-3-amino-2-methylpropionate transaminase / 5-aminovalerate transaminase: gabT (THO17_22620).
beta-Alanine => Pantothenate. ATP + (R)-Pantoate + beta-Alanine <=> AMP + Diphosphate + Pantothenate (R02473, EC 6.3.2.1). Catalysed by pantoate--beta-alanine ligase: panC (THO17_19970).
L-Aspartate => beta-Alanine. L-Aspartate <=> beta-Alanine + CO2 (R00489, EC 4.1.1.11). Catalysed by aspartate 1-decarboxylase: THO17_31840.
